Methane metabolism in an organism or community that the file does not name
Subsystem of Mycoplasmoidaceae_MAG_04__testmultiplegenomes_RAST_fbamodel_SEED_model (TheMEMOLab/SalmonMicrobialGenomeAtlas_SMGA), a genome-scale metabolic model of an organism or community that the file does not name. It holds 3 reactions and 4 genes.
The model file names no subsystems; reactions are grouped by the subsystem or pathway that their identifiers have in BiGG, VMH, KEGG or MetaCyc, so a group may be only a fragment of its pathway.

1. ATP:D-fructose-6-phosphate 1-phosphotransferase, EC 2.7.1.11
   ATP + D-fructose-6-phosphate => ADP + H+ + D-fructose-1,6-bisphosphate  (cytosol_0)
   Genes: Mycoplasmoidaceae_MAG_04__testmultiplegenomes.RAST.CDS.945 or Mycoplasmoidaceae_MAG_04__testmultiplegenomes.RAST.CDS.946

2. D fructose 1 6 bisphosphate D glyceraldehyde 3 phosphate lyase glycerone phosphate forming, EC 4.1.2.13
   D-fructose-1,6-bisphosphate <=> Glycerone-phosphate + Glyceraldehyde3-phosphate  (cytosol_0)
   Genes: Mycoplasmoidaceae_MAG_04__testmultiplegenomes.RAST.CDS.833 or Mycoplasmoidaceae_MAG_04__testmultiplegenomes.RAST.CDS.832

3. S-(hydroxymethyl)glutathione synthase, EC 4.4.1.22
   GSH + Formaldehyde <=> S-(Hydroxymethyl)glutathione  (cytosol_0)
   Genes: unknown gene

Genes: Mycoplasmoidaceae_MAG_04__testmultiplegenomes.RAST.CDS.945, Mycoplasmoidaceae_MAG_04__testmultiplegenomes.RAST.CDS.946, Mycoplasmoidaceae_MAG_04__testmultiplegenomes.RAST.CDS.833, Mycoplasmoidaceae_MAG_04__testmultiplegenomes.RAST.CDS.832